# Fatty acid metabolism - Momordica charantia (bitter melon)
KEGG pathway mcha01212
Organism: Momordica charantia (bitter melon) (Eukaryotes > Plants > Eudicots > Cucumber family)
Derived from the reference map by orthology, which does not show that the pathway is active here.
Class: Pathway map

Fatty acid biosynthesis, elongation (module M00083, complete in this genome)
1) Acetyl-[acyl-carrier protein] + Malonyl-[acyl-carrier protein] => Acetoacetyl-[acp]. Acetyl-[acyl-carrier protein] + Malonyl-[acyl-carrier protein] <=> Acetoacetyl-[acp] + CO2 + Acyl-carrier protein (R04355, EC 2.3.1.179). Catalysed by 3-oxoacyl-[acyl-carrier-protein] synthase II: KASI (111010743), 111016524, 111018117, 111021861.
2) Acetoacetyl-[acp] => (3R)-3-Hydroxybutanoyl-[acyl-carrier protein]. (3R)-3-Hydroxybutanoyl-[acyl-carrier protein] + NADP+ <=> Acetoacetyl-[acp] + NADPH + H+ (R04533, EC 1.1.1.100). Catalysed by 3-oxoacyl-[acyl-carrier protein] reductase: 111004877, 111022892.
3) (3R)-3-Hydroxybutanoyl-[acyl-carrier protein] => But-2-enoyl-[acyl-carrier protein]. (3R)-3-Hydroxybutanoyl-[acyl-carrier protein] <=> But-2-enoyl-[acyl-carrier protein] + H2O (R04428, EC 4.2.1.59). Catalysed by 3-hydroxyacyl-[acyl-carrier-protein] dehydratase: 111008425.
4) But-2-enoyl-[acyl-carrier protein] => Butyryl-[acp]. Butyryl-[acp] + NAD+ <=> But-2-enoyl-[acyl-carrier protein] + NADH + H+ (R04429, EC 1.3.1.9). Catalysed by enoyl-[acyl-carrier protein] reductase I: 111021238, 111021451. Alternatively: Butyryl-[acp] + NADP+ <=> But-2-enoyl-[acyl-carrier protein] + NADPH + H+ (R04430, EC 1.3.1.10, 1.3.1.-). Catalysed by enoyl-[acyl-carrier protein] reductase I: 111021238, 111021451; mitochondrial enoyl-[acyl-carrier protein] reductase / trans-2-enoyl-CoA reductase: 111023547.
5) Butyryl-[acp] + Malonyl-[acyl-carrier protein] => 3-Oxohexanoyl-[acp]. Butyryl-[acp] + Malonyl-[acyl-carrier protein] <=> 3-Oxohexanoyl-[acp] + CO2 + Acyl-carrier protein (R04952, EC 2.3.1.179). Catalysed by 3-oxoacyl-[acyl-carrier-protein] synthase II: KASI, 111016524, 111018117, 111021861.
6) 3-Oxohexanoyl-[acp] => (3R)-3-Hydroxyhexanoyl-[acyl-carrier protein]. (3R)-3-Hydroxyhexanoyl-[acyl-carrier protein] + NADP+ <=> 3-Oxohexanoyl-[acp] + NADPH + H+ (R04953, EC 1.1.1.100). Catalysed by 3-oxoacyl-[acyl-carrier protein] reductase: 111004877, 111022892.
7) (3R)-3-Hydroxyhexanoyl-[acyl-carrier protein] => trans-Hex-2-enoyl-[acp]. (3R)-3-Hydroxyhexanoyl-[acyl-carrier protein] <=> trans-Hex-2-enoyl-[acp] + H2O (R04954, EC 4.2.1.59). Catalysed by 3-hydroxyacyl-[acyl-carrier-protein] dehydratase: 111008425.
8) trans-Hex-2-enoyl-[acp] => Hexanoyl-[acp]. Hexanoyl-[acp] + NAD+ <=> trans-Hex-2-enoyl-[acp] + NADH + H+ (R04955, EC 1.3.1.9). Catalysed by enoyl-[acyl-carrier protein] reductase I: 111021238, 111021451. Alternatively: Hexanoyl-[acp] + NADP+ <=> trans-Hex-2-enoyl-[acp] + NADPH + H+ (R04956, EC 1.3.1.10, 1.3.1.-). Catalysed by enoyl-[acyl-carrier protein] reductase I: 111021238, 111021451; mitochondrial enoyl-[acyl-carrier protein] reductase / trans-2-enoyl-CoA reductase: 111023547.
9) Hexanoyl-[acp] + Malonyl-[acyl-carrier protein] => 3-Oxooctanoyl-[acp]. Hexanoyl-[acp] + Malonyl-[acyl-carrier protein] <=> 3-Oxooctanoyl-[acp] + CO2 + Acyl-carrier protein (R04957, EC 2.3.1.179). Catalysed by 3-oxoacyl-[acyl-carrier-protein] synthase II: KASI, 111016524, 111018117, 111021861.
10) 3-Oxooctanoyl-[acp] => (3R)-3-Hydroxyoctanoyl-[acyl-carrier protein]. (3R)-3-Hydroxyoctanoyl-[acyl-carrier protein] + NADP+ <=> 3-Oxooctanoyl-[acp] + NADPH + H+ (R04536, EC 1.1.1.100). Catalysed by 3-oxoacyl-[acyl-carrier protein] reductase: 111004877, 111022892.
11) (3R)-3-Hydroxyoctanoyl-[acyl-carrier protein] => trans-Oct-2-enoyl-[acp]. (3R)-3-Hydroxyoctanoyl-[acyl-carrier protein] <=> trans-Oct-2-enoyl-[acp] + H2O (R04537, EC 4.2.1.59). Catalysed by 3-hydroxyacyl-[acyl-carrier-protein] dehydratase: 111008425.
12) trans-Oct-2-enoyl-[acp] => Octanoyl-[acp]. Octanoyl-[acp] + NAD+ <=> trans-Oct-2-enoyl-[acp] + NADH + H+ (R04958, EC 1.3.1.9). Catalysed by enoyl-[acyl-carrier protein] reductase I: 111021238, 111021451. Alternatively: Octanoyl-[acp] + NADP+ <=> trans-Oct-2-enoyl-[acp] + NADPH + H+ (R04959, EC 1.3.1.10, 1.3.1.-). Catalysed by enoyl-[acyl-carrier protein] reductase I: 111021238, 111021451; mitochondrial enoyl-[acyl-carrier protein] reductase / trans-2-enoyl-CoA reductase: 111023547.
13) Octanoyl-[acp] + Malonyl-[acyl-carrier protein] => 3-Oxodecanoyl-[acp]. Octanoyl-[acp] + Malonyl-[acyl-carrier protein] <=> 3-Oxodecanoyl-[acp] + CO2 + Acyl-carrier protein (R04960, EC 2.3.1.179). Catalysed by 3-oxoacyl-[acyl-carrier-protein] synthase II: KASI, 111016524, 111018117, 111021861.
14) 3-Oxodecanoyl-[acp] => (3R)-3-Hydroxydecanoyl-[acyl-carrier protein]. (3R)-3-Hydroxydecanoyl-[acyl-carrier protein] + NADP+ <=> 3-Oxodecanoyl-[acp] + NADPH (R04534, EC 1.1.1.100). Catalysed by 3-oxoacyl-[acyl-carrier protein] reductase: 111004877, 111022892.
15) (3R)-3-Hydroxydecanoyl-[acyl-carrier protein] => trans-Dec-2-enoyl-[acp]. (3R)-3-Hydroxydecanoyl-[acyl-carrier protein] <=> trans-Dec-2-enoyl-[acp] + H2O (R04535, EC 4.2.1.59). Catalysed by 3-hydroxyacyl-[acyl-carrier-protein] dehydratase: 111008425.
16) trans-Dec-2-enoyl-[acp] => Decanoyl-[acp]. Decanoyl-[acp] + NAD+ <=> trans-Dec-2-enoyl-[acp] + NADH + H+ (R04961, EC 1.3.1.9). Catalysed by enoyl-[acyl-carrier protein] reductase I: 111021238, 111021451. Alternatively: Decanoyl-[acp] + NADP+ <=> trans-Dec-2-enoyl-[acp] + NADPH + H+ (R04962, EC 1.3.1.10, 1.3.1.-). Catalysed by enoyl-[acyl-carrier protein] reductase I: 111021238, 111021451; mitochondrial enoyl-[acyl-carrier protein] reductase / trans-2-enoyl-CoA reductase: 111023547.
17) Decanoyl-[acp] + Malonyl-[acyl-carrier protein] => 3-Oxododecanoyl-[acp]. Decanoyl-[acp] + Malonyl-[acyl-carrier protein] <=> 3-Oxododecanoyl-[acp] + CO2 + Acyl-carrier protein (R04963, EC 2.3.1.179). Catalysed by 3-oxoacyl-[acyl-carrier-protein] synthase II: KASI, 111016524, 111018117, 111021861.
18) 3-Oxododecanoyl-[acp] => (3R)-3-Hydroxydodecanoyl-[acyl-carrier protein]. (3R)-3-Hydroxydodecanoyl-[acyl-carrier protein] + NADP+ <=> 3-Oxododecanoyl-[acp] + NADPH + H+ (R04964, EC 1.1.1.100). Catalysed by 3-oxoacyl-[acyl-carrier protein] reductase: 111004877, 111022892.
19) (3R)-3-Hydroxydodecanoyl-[acyl-carrier protein] => trans-Dodec-2-enoyl-[acp]. (3R)-3-Hydroxydodecanoyl-[acyl-carrier protein] <=> trans-Dodec-2-enoyl-[acp] + H2O (R04965, EC 4.2.1.59). Catalysed by 3-hydroxyacyl-[acyl-carrier-protein] dehydratase: 111008425.
20) trans-Dodec-2-enoyl-[acp] => Dodecanoyl-[acyl-carrier protein]. Dodecanoyl-[acyl-carrier protein] + NAD+ <=> trans-Dodec-2-enoyl-[acp] + NADH + H+ (R04724, EC 1.3.1.9). Catalysed by enoyl-[acyl-carrier protein] reductase I: 111021238, 111021451. Alternatively: Dodecanoyl-[acyl-carrier protein] + NADP+ <=> trans-Dodec-2-enoyl-[acp] + NADPH + H+ (R04725, EC 1.3.1.10, 1.3.1.-). Catalysed by enoyl-[acyl-carrier protein] reductase I: 111021238, 111021451; mitochondrial enoyl-[acyl-carrier protein] reductase / trans-2-enoyl-CoA reductase: 111023547.
21) Dodecanoyl-[acyl-carrier protein] + Malonyl-[acyl-carrier protein] => 3-Oxotetradecanoyl-[acp]. Dodecanoyl-[acyl-carrier protein] + Malonyl-[acyl-carrier protein] <=> 3-Oxotetradecanoyl-[acp] + CO2 + Acyl-carrier protein (R04726, EC 2.3.1.179). Catalysed by 3-oxoacyl-[acyl-carrier-protein] synthase II: KASI, 111016524, 111018117, 111021861.
22) 3-Oxotetradecanoyl-[acp] => (3R)-3-Hydroxytetradecanoyl-[acyl-carrier protein]. (3R)-3-Hydroxytetradecanoyl-[acyl-carrier protein] + NADP+ <=> 3-Oxotetradecanoyl-[acp] + NADPH + H+ (R04566, EC 1.1.1.100). Catalysed by 3-oxoacyl-[acyl-carrier protein] reductase: 111004877, 111022892.
23) (3R)-3-Hydroxytetradecanoyl-[acyl-carrier protein] => trans-Tetradec-2-enoyl-[acp]. (3R)-3-Hydroxytetradecanoyl-[acyl-carrier protein] <=> trans-Tetradec-2-enoyl-[acp] + H2O (R04568, EC 4.2.1.59). Catalysed by 3-hydroxyacyl-[acyl-carrier-protein] dehydratase: 111008425.
24) trans-Tetradec-2-enoyl-[acp] => Tetradecanoyl-[acp]. Tetradecanoyl-[acp] + NAD+ <=> trans-Tetradec-2-enoyl-[acp] + NADH + H+ (R04966, EC 1.3.1.9). Catalysed by enoyl-[acyl-carrier protein] reductase I: 111021238, 111021451. Alternatively: Tetradecanoyl-[acp] + NADP+ <=> trans-Tetradec-2-enoyl-[acp] + NADPH + H+ (R04967, EC 1.3.1.10, 1.3.1.-). Catalysed by enoyl-[acyl-carrier protein] reductase I: 111021238, 111021451; mitochondrial enoyl-[acyl-carrier protein] reductase / trans-2-enoyl-CoA reductase: 111023547.
25) Tetradecanoyl-[acp] + Malonyl-[acyl-carrier protein] => 3-Oxohexadecanoyl-[acp]. Tetradecanoyl-[acp] + Malonyl-[acyl-carrier protein] <=> 3-Oxohexadecanoyl-[acp] + CO2 + Acyl-carrier protein (R04968, EC 2.3.1.179). Catalysed by 3-oxoacyl-[acyl-carrier-protein] synthase II: KASI, 111016524, 111018117, 111021861.
26) 3-Oxohexadecanoyl-[acp] => (3R)-3-Hydroxypalmitoyl-[acyl-carrier protein]. (3R)-3-Hydroxypalmitoyl-[acyl-carrier protein] + NADP+ <=> 3-Oxohexadecanoyl-[acp] + NADPH + H+ (R04543, EC 1.1.1.100). Catalysed by 3-oxoacyl-[acyl-carrier protein] reductase: 111004877, 111022892.
27) (3R)-3-Hydroxypalmitoyl-[acyl-carrier protein] => trans-Hexadec-2-enoyl-[acp]. (3R)-3-Hydroxypalmitoyl-[acyl-carrier protein] <=> trans-Hexadec-2-enoyl-[acp] + H2O (R04544, EC 4.2.1.59). Catalysed by 3-hydroxyacyl-[acyl-carrier-protein] dehydratase: 111008425.
28) trans-Hexadec-2-enoyl-[acp] => Hexadecanoyl-[acp]. Hexadecanoyl-[acp] + NAD+ <=> trans-Hexadec-2-enoyl-[acp] + NADH + H+ (R04969, EC 1.3.1.9). Catalysed by enoyl-[acyl-carrier protein] reductase I: 111021238, 111021451. Alternatively: Hexadecanoyl-[acp] + NADP+ <=> trans-Hexadec-2-enoyl-[acp] + NADPH + H+ (R04970, EC 1.3.1.10, 1.3.1.-). Catalysed by enoyl-[acyl-carrier protein] reductase I: 111021238, 111021451; mitochondrial enoyl-[acyl-carrier protein] reductase / trans-2-enoyl-CoA reductase: 111023547.

beta-Oxidation (module M00087, complete in this genome)
1) Palmitoyl-CoA => trans-Hexadec-2-enoyl-CoA. Palmitoyl-CoA + FAD <=> trans-Hexadec-2-enoyl-CoA + FADH2 (R01279, EC 1.3.3.6, 1.3.8.7). Catalysed by acyl-CoA oxidase: ACX2 (111008198), 111011101, ACX4 (111015009), ACX1 (111021959); acyl-CoA dehydrogenase: IBR3 (111009226).
2) trans-Hexadec-2-enoyl-CoA <=> (S)-3-Hydroxyhexadecanoyl-CoA. (S)-3-Hydroxyhexadecanoyl-CoA <=> trans-Hexadec-2-enoyl-CoA + H2O (R04738, EC 4.2.1.17). Catalysed by enoyl-CoA hydratase: ECHIA (111009856); enoyl-CoA hydratase/3-hydroxyacyl-CoA dehydrogenase: 111009683, 111009902, AIM1 (111024216).
3) (S)-3-Hydroxyhexadecanoyl-CoA <=> 3-Oxopalmitoyl-CoA. (S)-3-Hydroxyhexadecanoyl-CoA + NAD+ <=> 3-Oxopalmitoyl-CoA + NADH + H+ (R04737, EC 1.1.1.211, 1.1.1.35). Catalysed by enoyl-CoA hydratase/3-hydroxyacyl-CoA dehydrogenase: 111009683, 111009902, AIM1.
4) 3-Oxopalmitoyl-CoA <=> Tetradecanoyl-CoA + Acetyl-CoA. Tetradecanoyl-CoA + Acetyl-CoA <=> CoA + 3-Oxopalmitoyl-CoA (R03991, EC 2.3.1.16). Catalysed by acetyl-CoA acyltransferase 1: 111009640, PKT4 (111016117), 111025546.
5) Tetradecanoyl-CoA => trans-Tetradec-2-enoyl-CoA. Tetradecanoyl-CoA + FAD <=> trans-Tetradec-2-enoyl-CoA + FADH2 (R03990, EC 1.3.3.6, 1.3.8.7). Catalysed by acyl-CoA oxidase: ACX2, 111011101, ACX4, ACX1; acyl-CoA dehydrogenase: IBR3.
6) trans-Tetradec-2-enoyl-CoA <=> (S)-3-Hydroxytetradecanoyl-CoA. (S)-3-Hydroxytetradecanoyl-CoA <=> trans-Tetradec-2-enoyl-CoA + H2O (R04740, EC 4.2.1.17). Catalysed by enoyl-CoA hydratase: ECHIA; enoyl-CoA hydratase/3-hydroxyacyl-CoA dehydrogenase: 111009683, 111009902, AIM1.
7) (S)-3-Hydroxytetradecanoyl-CoA <=> 3-Oxotetradecanoyl-CoA. (S)-3-Hydroxytetradecanoyl-CoA + NAD+ <=> 3-Oxotetradecanoyl-CoA + NADH (R04739, EC 1.1.1.211, 1.1.1.35). Catalysed by enoyl-CoA hydratase/3-hydroxyacyl-CoA dehydrogenase: 111009683, 111009902, AIM1.
8) 3-Oxotetradecanoyl-CoA <=> Lauroyl-CoA + Acetyl-CoA. Lauroyl-CoA + Acetyl-CoA <=> CoA + 3-Oxotetradecanoyl-CoA (R03858, EC 2.3.1.16). Catalysed by acetyl-CoA acyltransferase 1: 111009640, PKT4, 111025546.
9) Lauroyl-CoA => 2-trans-Dodecenoyl-CoA. Lauroyl-CoA + FAD <=> 2-trans-Dodecenoyl-CoA + FADH2 (R03857, EC 1.3.3.6, 1.3.8.7). Catalysed by acyl-CoA oxidase: ACX2, 111011101, ACX4, ACX1; acyl-CoA dehydrogenase: IBR3.
10) 2-trans-Dodecenoyl-CoA <=> (S)-3-Hydroxydodecanoyl-CoA. (S)-3-Hydroxydodecanoyl-CoA <=> 2-trans-Dodecenoyl-CoA + H2O (R04170, EC 4.2.1.17). Catalysed by enoyl-CoA hydratase: ECHIA; enoyl-CoA hydratase/3-hydroxyacyl-CoA dehydrogenase: 111009683, 111009902, AIM1.
11) (S)-3-Hydroxydodecanoyl-CoA <=> 3-Oxododecanoyl-CoA. (S)-3-Hydroxydodecanoyl-CoA + NAD+ <=> 3-Oxododecanoyl-CoA + NADH + H+ (R04741, EC 1.1.1.211, 1.1.1.35). Catalysed by enoyl-CoA hydratase/3-hydroxyacyl-CoA dehydrogenase: 111009683, 111009902, AIM1.
12) 3-Oxododecanoyl-CoA <=> Decanoyl-CoA + Acetyl-CoA. Decanoyl-CoA + Acetyl-CoA <=> CoA + 3-Oxododecanoyl-CoA (R04742, EC 2.3.1.16). Catalysed by acetyl-CoA acyltransferase 1: 111009640, PKT4, 111025546.
13) Decanoyl-CoA => trans-Dec-2-enoyl-CoA. Decanoyl-CoA + FAD <=> trans-Dec-2-enoyl-CoA + FADH2 (R04754, EC 1.3.3.6, 1.3.8.7). Catalysed by acyl-CoA oxidase: ACX2, 111011101, ACX4, ACX1; acyl-CoA dehydrogenase: IBR3.
14) trans-Dec-2-enoyl-CoA <=> (S)-Hydroxydecanoyl-CoA. (S)-Hydroxydecanoyl-CoA <=> trans-Dec-2-enoyl-CoA + H2O (R04744, EC 4.2.1.17). Catalysed by enoyl-CoA hydratase: ECHIA; enoyl-CoA hydratase/3-hydroxyacyl-CoA dehydrogenase: 111009683, 111009902, AIM1.
15) (S)-Hydroxydecanoyl-CoA <=> 3-Oxodecanoyl-CoA. (S)-Hydroxydecanoyl-CoA + NAD+ <=> 3-Oxodecanoyl-CoA + NADH + H+ (R04743, EC 1.1.1.211, 1.1.1.35). Catalysed by enoyl-CoA hydratase/3-hydroxyacyl-CoA dehydrogenase: 111009683, 111009902, AIM1.
16) 3-Oxodecanoyl-CoA <=> Octanoyl-CoA + Acetyl-CoA. Octanoyl-CoA + Acetyl-CoA <=> CoA + 3-Oxodecanoyl-CoA (R03778, EC 2.3.1.16). Catalysed by acetyl-CoA acyltransferase 1: 111009640, PKT4, 111025546.
17) Octanoyl-CoA => trans-Oct-2-enoyl-CoA. Octanoyl-CoA + FAD <=> trans-Oct-2-enoyl-CoA + FADH2 (R03777, EC 1.3.3.6, 1.3.8.7). Catalysed by acyl-CoA oxidase: ACX2, 111011101, ACX4, ACX1; acyl-CoA dehydrogenase: IBR3.
18) trans-Oct-2-enoyl-CoA <=> (S)-3-Hydroxyoctanoyl-CoA. (S)-3-Hydroxyoctanoyl-CoA <=> trans-Oct-2-enoyl-CoA + H2O (R04746, EC 4.2.1.17). Catalysed by enoyl-CoA hydratase: ECHIA; enoyl-CoA hydratase/3-hydroxyacyl-CoA dehydrogenase: 111009683, 111009902, AIM1.
19) (S)-3-Hydroxyoctanoyl-CoA <=> 3-Oxooctanoyl-CoA. (S)-3-Hydroxyoctanoyl-CoA + NAD+ <=> 3-Oxooctanoyl-CoA + NADH + H+ (R04745, EC 1.1.1.211, 1.1.1.35). Catalysed by enoyl-CoA hydratase/3-hydroxyacyl-CoA dehydrogenase: 111009683, 111009902, AIM1.
20) 3-Oxooctanoyl-CoA <=> Hexanoyl-CoA + Acetyl-CoA. Hexanoyl-CoA + Acetyl-CoA <=> CoA + 3-Oxooctanoyl-CoA (R04747, EC 2.3.1.16). Catalysed by acetyl-CoA acyltransferase 1: 111009640, PKT4, 111025546.
21) Hexanoyl-CoA => trans-Hex-2-enoyl-CoA. Hexanoyl-CoA + FAD <=> trans-Hex-2-enoyl-CoA + FADH2 (R04751, EC 1.3.3.6, 1.3.8.7). Catalysed by acyl-CoA oxidase: ACX2, 111011101, ACX4, ACX1; acyl-CoA dehydrogenase: IBR3.
22) trans-Hex-2-enoyl-CoA <=> (S)-Hydroxyhexanoyl-CoA. (S)-Hydroxyhexanoyl-CoA <=> trans-Hex-2-enoyl-CoA + H2O (R04749, EC 4.2.1.17). Catalysed by enoyl-CoA hydratase: ECHIA; enoyl-CoA hydratase/3-hydroxyacyl-CoA dehydrogenase: 111009683, 111009902, AIM1.
23) (S)-Hydroxyhexanoyl-CoA <=> 3-Oxohexanoyl-CoA. (S)-Hydroxyhexanoyl-CoA + NAD+ <=> 3-Oxohexanoyl-CoA + NADH + H+ (R04748, EC 1.1.1.211, 1.1.1.35). Catalysed by enoyl-CoA hydratase/3-hydroxyacyl-CoA dehydrogenase: 111009683, 111009902, AIM1.
24) 3-Oxohexanoyl-CoA <=> Butanoyl-CoA + Acetyl-CoA. Acetyl-CoA + Butanoyl-CoA <=> CoA + 3-Oxohexanoyl-CoA (R01177, EC 2.3.1.16, 2.3.1.9). Catalysed by acetyl-CoA C-acetyltransferase: ACAT2 (111007928), AACT1 (111012629); acetyl-CoA acyltransferase 1: 111009640, PKT4, 111025546.
25) Butanoyl-CoA <=> Crotonoyl-CoA. Butanoyl-CoA + FAD <=> FADH2 + Crotonoyl-CoA (R01175, EC 1.3.3.6, 1.3.8.7). Catalysed by acyl-CoA oxidase: ACX2, 111011101, ACX4, ACX1; acyl-CoA dehydrogenase: IBR3.
26) Crotonoyl-CoA <=> (S)-3-Hydroxybutanoyl-CoA. (S)-3-Hydroxybutanoyl-CoA <=> Crotonoyl-CoA + H2O (R03026, EC 4.2.1.17). Catalysed by enoyl-CoA hydratase: ECHIA; enoyl-CoA hydratase/3-hydroxyacyl-CoA dehydrogenase: 111009683, 111009902, AIM1.
27) (S)-3-Hydroxybutanoyl-CoA <=> Acetoacetyl-CoA. (S)-3-Hydroxybutanoyl-CoA + NAD+ <=> Acetoacetyl-CoA + NADH + H+ (R01975, EC 1.1.1.35). Catalysed by enoyl-CoA hydratase/3-hydroxyacyl-CoA dehydrogenase: 111009683, 111009902, AIM1.
28) Acetoacetyl-CoA <=> Acetyl-CoA. 2 Acetyl-CoA <=> CoA + Acetoacetyl-CoA (R00238, EC 2.3.1.16, 2.3.1.9). Catalysed by acetyl-CoA C-acetyltransferase: ACAT2, AACT1; acetyl-CoA acyltransferase 1: 111009640, PKT4, 111025546.

Fatty acid biosynthesis, initiation (module M00082, complete in this genome)
1) Acetyl-CoA => Malonyl-CoA. ATP + Acetyl-CoA + HCO3- <=> ADP + Orthophosphate + Malonyl-CoA (R00742, EC 6.4.1.2). Catalysed by acetyl-CoA carboxylase, biotin carboxylase subunit: CAC2 (111017801); acetyl-CoA carboxylase carboxyl transferase subunit alpha: 111016370, CAC3 (111019420); acetyl-CoA carboxylase carboxyl transferase subunit beta: accD (36165242); acetyl-CoA carboxylase biotin carboxyl carrier protein: CAC1 (111013127), BCCP2 (111014125); acetyl-CoA carboxylase / biotin carboxylase 1: 111011862.
2) Malonyl-CoA => Malonyl-[acyl-carrier protein]. Malonyl-CoA + Acyl-carrier protein <=> CoA + Malonyl-[acyl-carrier protein] (R01626, EC 2.3.1.39). Catalysed by [acyl-carrier-protein] S-malonyltransferase: EMB3147 (111022022).
3) From the substrate of step 1: Acetyl-CoA => Acetyl-[acyl-carrier protein]. Reaction R01624. No gene is listed for this step.
4) Acetyl-[acyl-carrier protein] + Malonyl-[acyl-carrier protein] => Acetoacetyl-[acp]. Reaction R04355 (KASI, 111016524, 111018117, 111021861), as in step 1 of module M00083.
  Alternative to steps 3-4: Acetyl-CoA + Malonyl-[acyl-carrier protein] => Acetoacetyl-[acp]. Acetyl-CoA + Malonyl-[acyl-carrier protein] <=> Acetoacetyl-[acp] + CoA + CO2 (R10707, EC 2.3.1.180). Catalysed by 3-oxoacyl-[acyl-carrier-protein] synthase III: 111023344.

beta-Oxidation, peroxisome, VLCFA (module M00861, partly present)
1) (6Z,9Z,12Z,15Z,18Z,21Z)-Tetracosahexaenoyl-CoA => (2E,6Z,9Z,12Z,15Z,18Z,21Z)-Tetracosaheptaenoyl-CoA. (6Z,9Z,12Z,15Z,18Z,21Z)-Tetracosahexaenoyl-CoA + Oxygen <=> (2E,6Z,9Z,12Z,15Z,18Z,21Z)-Tetracosaheptaenoyl-CoA + Hydrogen peroxide (R07934, EC 1.3.3.6). Catalysed by acyl-CoA oxidase: ACX2, 111011101, ACX4, ACX1.
2) (2E,6Z,9Z,12Z,15Z,18Z,21Z)-Tetracosaheptaenoyl-CoA => (3R,6Z,9Z,12Z,15Z,18Z,21Z)-3-Hydroxytetracosahexaenoyl-CoA. Reaction R07935. No gene is listed for this step.
3) (3R,6Z,9Z,12Z,15Z,18Z,21Z)-3-Hydroxytetracosahexaenoyl-CoA => (6Z,9Z,12Z,15Z,18Z,21Z)-3-Oxotetracosahexaenoyl-CoA. Reaction R07936. No gene is listed for this step.
4) (6Z,9Z,12Z,15Z,18Z,21Z)-3-Oxotetracosahexaenoyl-CoA => (4Z,7Z,10Z,13Z,16Z,19Z)-Docosahexaenoyl-CoA. (4Z,7Z,10Z,13Z,16Z,19Z)-Docosahexaenoyl-CoA + Acetyl-CoA <=> CoA + (6Z,9Z,12Z,15Z,18Z,21Z)-3-Oxotetracosahexaenoyl-CoA (R07937, EC 2.3.1.16). Catalysed by acetyl-CoA acyltransferase 1: 111009640, PKT4, 111025546.
5) New starting compound: (6Z,9Z,12Z,15Z,18Z)-Tetracosapentaenoyl-CoA => (2E,6Z,9Z,12Z,15Z,18Z)-Tetracosahexaenoyl-CoA. (6Z,9Z,12Z,15Z,18Z)-Tetracosapentaenoyl-CoA + Oxygen <=> (2E,6Z,9Z,12Z,15Z,18Z)-Tetracosahexaenoyl-CoA + Hydrogen peroxide (R07950, EC 1.3.3.6). Catalysed by acyl-CoA oxidase: ACX2, 111011101, ACX4, ACX1.
6) (2E,6Z,9Z,12Z,15Z,18Z)-Tetracosahexaenoyl-CoA => (3R,6Z,9Z,12Z,15Z,18Z)-3-Hydroxytetracosapentaenoyl-CoA. Reaction R07951. No gene is listed for this step.
7) (3R,6Z,9Z,12Z,15Z,18Z)-3-Hydroxytetracosapentaenoyl-CoA => (6Z,9Z,12Z,15Z,18Z)-3-Oxotetracosapentaenoyl-CoA. Reaction R07952. No gene is listed for this step.
8) (6Z,9Z,12Z,15Z,18Z)-3-Oxotetracosapentaenoyl-CoA => (4Z,7Z,10Z,13Z,16Z)-Docosapentaenoyl-CoA. (4Z,7Z,10Z,13Z,16Z)-Docosapentaenoyl-CoA + Acetyl-CoA <=> CoA + (6Z,9Z,12Z,15Z,18Z)-3-Oxotetracosapentaenoyl-CoA (R07953, EC 2.3.1.16). Catalysed by acetyl-CoA acyltransferase 1: 111009640, PKT4, 111025546.

Further reactions
  trans-Hex-2-enoyl-CoA => Hexanoyl-CoA. trans-Hex-2-enoyl-CoA + NADPH + H+ <=> Hexanoyl-CoA + NADP+ (R06985, EC 1.3.1.38). Catalysed by mitochondrial enoyl-[acyl-carrier protein] reductase / trans-2-enoyl-CoA reductase: 111023547.
  trans-Oct-2-enoyl-CoA => Octanoyl-CoA. Octanoyl-CoA + NADP+ <=> trans-Oct-2-enoyl-CoA + NADPH + H+ (R03776, EC 1.3.1.38). Catalysed by mitochondrial enoyl-[acyl-carrier protein] reductase / trans-2-enoyl-CoA reductase: 111023547.
  trans-Dec-2-enoyl-CoA => Decanoyl-CoA. Decanoyl-CoA + NADP+ <=> trans-Dec-2-enoyl-CoA + NADPH + H+ (R04753, EC 1.3.1.38). Catalysed by mitochondrial enoyl-[acyl-carrier protein] reductase / trans-2-enoyl-CoA reductase: 111023547.
  2-trans-Dodecenoyl-CoA => Lauroyl-CoA. Lauroyl-CoA + NADP+ <=> 2-trans-Dodecenoyl-CoA + NADPH + H+ (R03856, EC 1.3.1.38). Catalysed by mitochondrial enoyl-[acyl-carrier protein] reductase / trans-2-enoyl-CoA reductase: 111023547.
  trans-Tetradec-2-enoyl-CoA => Tetradecanoyl-CoA. Tetradecanoyl-CoA + NADP+ <=> trans-Tetradec-2-enoyl-CoA + NADPH + H+ (R03989, EC 1.3.1.38). Catalysed by mitochondrial enoyl-[acyl-carrier protein] reductase / trans-2-enoyl-CoA reductase: 111023547.
  trans-Hexadec-2-enoyl-CoA => Palmitoyl-CoA. Palmitoyl-CoA + NADP+ <=> trans-Hexadec-2-enoyl-CoA + NADPH + H+ (R01278, EC 1.3.1.38). Catalysed by mitochondrial enoyl-[acyl-carrier protein] reductase / trans-2-enoyl-CoA reductase: 111023547.
  Hexadecanoic acid => Palmitoyl-CoA. ATP + Hexadecanoic acid + CoA <=> AMP + Palmitoyl-CoA + Diphosphate (R01280, EC 6.2.1.3). Catalysed by long-chain-fatty-acid---CoA ligase: LACS8 (111007680), 111008230, 111009493, 111015238, 111016178, LACS2 (111017256), LACS9 (111022123), 111023830.
  Hexadecanoyl-[acp] => Hexadecanoic acid. Hexadecanoyl-[acp] + H2O <=> Acyl-carrier protein + Hexadecanoic acid (R01706, EC 3.1.2.14). Catalysed by fatty acyl-ACP thioesterase B: 111012889, 111014514, 111025297.
  Hexadecanoyl-[acp] => 3-Oxostearoyl-[acp]. Hexadecanoyl-[acp] + Malonyl-[acyl-carrier protein] <=> 3-Oxostearoyl-[acp] + Acyl-carrier protein + CO2 (R07762, EC 2.3.1.179). Catalysed by 3-oxoacyl-[acyl-carrier-protein] synthase II: KASI, 111016524, 111018117, 111021861.
  3-Oxostearoyl-[acp] => (3R)-3-Hydroxyoctadecanoyl-[acyl-carrier protein]. 3-Oxostearoyl-[acp] + NADPH + H+ <=> (3R)-3-Hydroxyoctadecanoyl-[acyl-carrier protein] + NADP+ (R07763, EC 1.1.1.100). Catalysed by 3-oxoacyl-[acyl-carrier protein] reductase: 111004877, 111022892.
  (3R)-3-Hydroxyoctadecanoyl-[acyl-carrier protein] => (2E)-Octadecenoyl-[acp]. (3R)-3-Hydroxyoctadecanoyl-[acyl-carrier protein] <=> (2E)-Octadecenoyl-[acp] + H2O (R07764, EC 2.3.1.-, 4.2.1.-). Catalysed by 3-hydroxyacyl-[acyl-carrier-protein] dehydratase: 111008425.
  (2E)-Octadecenoyl-[acp] => Octadecanoyl-[acyl-carrier protein]. (2E)-Octadecenoyl-[acp] + NADH + H+ <=> Octadecanoyl-[acyl-carrier protein] + NAD+ (R07765, EC 1.3.1.9). Catalysed by enoyl-[acyl-carrier protein] reductase I: 111021238, 111021451.
  Links Octadecanoyl-[acyl-carrier protein] and Oleoyl-[acyl-carrier protein]. Octadecanoyl-[acyl-carrier protein] + 2 Reduced ferredoxin + Oxygen + 2 H+ <=> Oleoyl-[acyl-carrier protein] + 2 Oxidized ferredoxin + 2 H2O (R03370, EC 1.14.19.2). Catalysed by acyl-[acyl-carrier protein] desaturase: 111004796, 111014172.
  Palmitoyl-CoA => Hexadecanoic acid. Palmitoyl-CoA + H2O <=> CoA + Hexadecanoic acid (R01274, EC 3.1.2.22). Catalysed by palmitoyl-protein thioesterase: 111024108, 111024667, 111024673, 111024678, 111024688, 111024947, 111025893, 111025894, 111025895.
  3-Oxostearoyl-CoA => 3-Hydroxyoctadecanoyl-CoA. 3-Oxostearoyl-CoA + NADPH + H+ <=> 3-Hydroxyoctadecanoyl-CoA + NADP+ (R07759, EC 1.1.1.330). Catalysed by 17beta-estradiol 17-dehydrogenase / very-long-chain 3-oxoacyl-CoA reductase: KCR1 (111005045), KCR2 (111019757).
  3-Hydroxyoctadecanoyl-CoA => (2E)-Octadecenoyl-CoA. 3-Hydroxyoctadecanoyl-CoA <=> (2E)-Octadecenoyl-CoA + H2O (R07760, EC 4.2.1.134). Catalysed by very-long-chain (3R)-3-hydroxyacyl-CoA dehydratase: PAS2 (111008101), 111017094.
  (2E)-Octadecenoyl-CoA => Stearoyl-CoA. (2E)-Octadecenoyl-CoA + NADPH + H+ <=> Stearoyl-CoA + NADP+ (R07761, EC 1.3.1.93). Catalysed by very-long-chain enoyl-CoA reductase: CER10 (111006458), 111013716.
  Links Oleoyl-CoA and Linoleoyl-CoA. Oleoyl-CoA + 2 Ferrocytochrome b5 + Oxygen + 2 H+ <=> Linoleoyl-CoA + 2 Ferricytochrome b5 + 2 H2O (R11043, EC 1.14.19.6). Catalysed by omega-6 fatty acid desaturase / acyl-lipid omega-6 desaturase (Delta-12 desaturase): FAD2 (111024845).
  Malonate => Malonyl-CoA. ATP + Malonate + CoA <=> AMP + Diphosphate + Malonyl-CoA (R12300, EC 6.2.1.76, 6.2.1.-). Catalysed by malonyl-CoA/methylmalonyl-CoA synthetase: AAE13 (111020569).

Modules complete in this genome
  beta-Oxidation, acyl-CoA synthesis (M00086)
  Fatty acid elongation in endoplasmic reticulum (M00415)
  Fatty acid biosynthesis, initiation (M00082)
  Fatty acid biosynthesis, elongation (M00083)
  beta-Oxidation (M00087)
